Pathway: Fatty acid metabolism - Dendronephthya gigantea (soft corals)
KEGG pathway dgt01212
Organism: Dendronephthya gigantea (soft corals) (Eukaryotes > Animals > other Eumetazoa > Cnidarians)
Genes are placed on KEGG's reference pathway by orthology. The organism may not use every step.
Class: Pathway map

beta-Oxidation (module M00087, complete in this genome)
(1) Palmitoyl-CoA => trans-Hexadec-2-enoyl-CoA. Palmitoyl-CoA + FAD <=> trans-Hexadec-2-enoyl-CoA + FADH2 (R01279, EC 1.3.3.6, 1.3.8.7, 1.3.8.9). Catalysed by acyl-CoA oxidase: 114518834, 114523597, 114523977, 114528641; acyl-CoA dehydrogenase: 114530916; very long chain acyl-CoA dehydrogenase: 114521443.
(2) trans-Hexadec-2-enoyl-CoA <=> (S)-3-Hydroxyhexadecanoyl-CoA. (S)-3-Hydroxyhexadecanoyl-CoA <=> trans-Hexadec-2-enoyl-CoA + H2O (R04738, EC 4.2.1.17). Catalysed by enoyl-CoA hydratase: 114530725; enoyl-CoA hydratase / long-chain 3-hydroxyacyl-CoA dehydrogenase: 114535097.
(3) (S)-3-Hydroxyhexadecanoyl-CoA <=> 3-Oxopalmitoyl-CoA. (S)-3-Hydroxyhexadecanoyl-CoA + NAD+ <=> 3-Oxopalmitoyl-CoA + NADH + H+ (R04737, EC 1.1.1.211). Catalysed by enoyl-CoA hydratase / long-chain 3-hydroxyacyl-CoA dehydrogenase: 114535097.
(4) 3-Oxopalmitoyl-CoA <=> Tetradecanoyl-CoA + Acetyl-CoA. Tetradecanoyl-CoA + Acetyl-CoA <=> CoA + 3-Oxopalmitoyl-CoA (R03991, EC 2.3.1.16). Catalysed by acetyl-CoA acyltransferase 2: 114518160; acetyl-CoA acyltransferase: 114540421, 114542419.
(5) Tetradecanoyl-CoA => trans-Tetradec-2-enoyl-CoA. Tetradecanoyl-CoA + FAD <=> trans-Tetradec-2-enoyl-CoA + FADH2 (R03990, EC 1.3.3.6, 1.3.8.7, 1.3.8.9). Catalysed by acyl-CoA oxidase: 114518834, 114523597, 114523977, 114528641; acyl-CoA dehydrogenase: 114530916; very long chain acyl-CoA dehydrogenase: 114521443.
(6) trans-Tetradec-2-enoyl-CoA <=> (S)-3-Hydroxytetradecanoyl-CoA. (S)-3-Hydroxytetradecanoyl-CoA <=> trans-Tetradec-2-enoyl-CoA + H2O (R04740, EC 4.2.1.17). Catalysed by enoyl-CoA hydratase: 114530725; enoyl-CoA hydratase / long-chain 3-hydroxyacyl-CoA dehydrogenase: 114535097.
(7) (S)-3-Hydroxytetradecanoyl-CoA <=> 3-Oxotetradecanoyl-CoA. (S)-3-Hydroxytetradecanoyl-CoA + NAD+ <=> 3-Oxotetradecanoyl-CoA + NADH (R04739, EC 1.1.1.211). Catalysed by enoyl-CoA hydratase / long-chain 3-hydroxyacyl-CoA dehydrogenase: 114535097.
(8) 3-Oxotetradecanoyl-CoA <=> Lauroyl-CoA + Acetyl-CoA. Lauroyl-CoA + Acetyl-CoA <=> CoA + 3-Oxotetradecanoyl-CoA (R03858, EC 2.3.1.16). Catalysed by acetyl-CoA acyltransferase 2: 114518160; acetyl-CoA acyltransferase: 114540421, 114542419.
(9) Lauroyl-CoA => 2-trans-Dodecenoyl-CoA. Lauroyl-CoA + FAD <=> 2-trans-Dodecenoyl-CoA + FADH2 (R03857, EC 1.3.3.6, 1.3.8.7). Catalysed by acyl-CoA oxidase: 114518834, 114523597, 114523977, 114528641; acyl-CoA dehydrogenase: 114530916.
(10) 2-trans-Dodecenoyl-CoA <=> (S)-3-Hydroxydodecanoyl-CoA. (S)-3-Hydroxydodecanoyl-CoA <=> 2-trans-Dodecenoyl-CoA + H2O (R04170, EC 4.2.1.17). Catalysed by enoyl-CoA hydratase: 114530725; enoyl-CoA hydratase / long-chain 3-hydroxyacyl-CoA dehydrogenase: 114535097.
(11) (S)-3-Hydroxydodecanoyl-CoA <=> 3-Oxododecanoyl-CoA. (S)-3-Hydroxydodecanoyl-CoA + NAD+ <=> 3-Oxododecanoyl-CoA + NADH + H+ (R04741, EC 1.1.1.211). Catalysed by enoyl-CoA hydratase / long-chain 3-hydroxyacyl-CoA dehydrogenase: 114535097.
(12) 3-Oxododecanoyl-CoA <=> Decanoyl-CoA + Acetyl-CoA. Decanoyl-CoA + Acetyl-CoA <=> CoA + 3-Oxododecanoyl-CoA (R04742, EC 2.3.1.16). Catalysed by acetyl-CoA acyltransferase 2: 114518160; acetyl-CoA acyltransferase: 114540421, 114542419.
(13) Decanoyl-CoA => trans-Dec-2-enoyl-CoA. Decanoyl-CoA + FAD <=> trans-Dec-2-enoyl-CoA + FADH2 (R04754, EC 1.3.3.6, 1.3.8.7). Catalysed by acyl-CoA oxidase: 114518834, 114523597, 114523977, 114528641; acyl-CoA dehydrogenase: 114530916.
(14) trans-Dec-2-enoyl-CoA <=> (S)-Hydroxydecanoyl-CoA. (S)-Hydroxydecanoyl-CoA <=> trans-Dec-2-enoyl-CoA + H2O (R04744, EC 4.2.1.17). Catalysed by enoyl-CoA hydratase: 114530725; enoyl-CoA hydratase / long-chain 3-hydroxyacyl-CoA dehydrogenase: 114535097.
(15) (S)-Hydroxydecanoyl-CoA <=> 3-Oxodecanoyl-CoA. (S)-Hydroxydecanoyl-CoA + NAD+ <=> 3-Oxodecanoyl-CoA + NADH + H+ (R04743, EC 1.1.1.211). Catalysed by enoyl-CoA hydratase / long-chain 3-hydroxyacyl-CoA dehydrogenase: 114535097.
(16) 3-Oxodecanoyl-CoA <=> Octanoyl-CoA + Acetyl-CoA. Octanoyl-CoA + Acetyl-CoA <=> CoA + 3-Oxodecanoyl-CoA (R03778, EC 2.3.1.16). Catalysed by acetyl-CoA acyltransferase 2: 114518160; acetyl-CoA acyltransferase: 114540421, 114542419.
(17) Octanoyl-CoA => trans-Oct-2-enoyl-CoA. Octanoyl-CoA + FAD <=> trans-Oct-2-enoyl-CoA + FADH2 (R03777, EC 1.3.3.6, 1.3.8.7). Catalysed by acyl-CoA oxidase: 114518834, 114523597, 114523977, 114528641; acyl-CoA dehydrogenase: 114530916.
(18) trans-Oct-2-enoyl-CoA <=> (S)-3-Hydroxyoctanoyl-CoA. (S)-3-Hydroxyoctanoyl-CoA <=> trans-Oct-2-enoyl-CoA + H2O (R04746, EC 4.2.1.17). Catalysed by enoyl-CoA hydratase: 114530725; enoyl-CoA hydratase / long-chain 3-hydroxyacyl-CoA dehydrogenase: 114535097.
(19) (S)-3-Hydroxyoctanoyl-CoA <=> 3-Oxooctanoyl-CoA. (S)-3-Hydroxyoctanoyl-CoA + NAD+ <=> 3-Oxooctanoyl-CoA + NADH + H+ (R04745, EC 1.1.1.211). Catalysed by enoyl-CoA hydratase / long-chain 3-hydroxyacyl-CoA dehydrogenase: 114535097.
(20) 3-Oxooctanoyl-CoA <=> Hexanoyl-CoA + Acetyl-CoA. Hexanoyl-CoA + Acetyl-CoA <=> CoA + 3-Oxooctanoyl-CoA (R04747, EC 2.3.1.16). Catalysed by acetyl-CoA acyltransferase 2: 114518160; acetyl-CoA acyltransferase: 114540421, 114542419.
(21) Hexanoyl-CoA => trans-Hex-2-enoyl-CoA. Hexanoyl-CoA + FAD <=> trans-Hex-2-enoyl-CoA + FADH2 (R04751, EC 1.3.3.6, 1.3.8.1, 1.3.8.5, 1.3.8.7). Catalysed by acyl-CoA oxidase: 114518834, 114523597, 114523977, 114528641; butyryl-CoA dehydrogenase: 114523525; acyl-CoA dehydrogenase: 114530916; short-chain 2-methylacyl-CoA dehydrogenase: 114515827.
(22) trans-Hex-2-enoyl-CoA <=> (S)-Hydroxyhexanoyl-CoA. (S)-Hydroxyhexanoyl-CoA <=> trans-Hex-2-enoyl-CoA + H2O (R04749, EC 4.2.1.17). Catalysed by enoyl-CoA hydratase: 114530725; enoyl-CoA hydratase / long-chain 3-hydroxyacyl-CoA dehydrogenase: 114535097.
(23) (S)-Hydroxyhexanoyl-CoA <=> 3-Oxohexanoyl-CoA. (S)-Hydroxyhexanoyl-CoA + NAD+ <=> 3-Oxohexanoyl-CoA + NADH + H+ (R04748, EC 1.1.1.211). Catalysed by enoyl-CoA hydratase / long-chain 3-hydroxyacyl-CoA dehydrogenase: 114535097.
(24) 3-Oxohexanoyl-CoA <=> Butanoyl-CoA + Acetyl-CoA. Acetyl-CoA + Butanoyl-CoA <=> CoA + 3-Oxohexanoyl-CoA (R01177, EC 2.3.1.16, 2.3.1.9). Catalysed by acetyl-CoA C-acetyltransferase: 114533847, 114537534; acetyl-CoA acyltransferase 2: 114518160; acetyl-CoA acyltransferase: 114540421, 114542419.
(25) Butanoyl-CoA <=> Crotonoyl-CoA. Butanoyl-CoA + FAD <=> FADH2 + Crotonoyl-CoA (R01175, EC 1.3.3.6, 1.3.8.1, 1.3.8.7). Catalysed by acyl-CoA oxidase: 114518834, 114523597, 114523977, 114528641; butyryl-CoA dehydrogenase: 114523525; acyl-CoA dehydrogenase: 114530916; short-chain 2-methylacyl-CoA dehydrogenase: 114515827.
(26) Crotonoyl-CoA <=> (S)-3-Hydroxybutanoyl-CoA. (S)-3-Hydroxybutanoyl-CoA <=> Crotonoyl-CoA + H2O (R03026, EC 4.2.1.17). Catalysed by enoyl-CoA hydratase: 114530725; enoyl-CoA hydratase / long-chain 3-hydroxyacyl-CoA dehydrogenase: 114535097.
(27) (S)-3-Hydroxybutanoyl-CoA <=> Acetoacetyl-CoA. Reaction R01975. No gene is listed for this step.
(28) Acetoacetyl-CoA <=> Acetyl-CoA. 2 Acetyl-CoA <=> CoA + Acetoacetyl-CoA (R00238, EC 2.3.1.16, 2.3.1.9). Catalysed by acetyl-CoA C-acetyltransferase: 114533847, 114537534; acetyl-CoA acyltransferase 2: 114518160; acetyl-CoA acyltransferase: 114540421, 114542419.

Fatty acid elongation in mitochondria (module M00085, complete in this genome)
(1) Acyl-CoA + Acetyl-CoA => 3-Oxoacyl-CoA. Acyl-CoA + Acetyl-CoA <=> CoA + 3-Oxoacyl-CoA (R00391, EC 2.3.1.16). Catalysed by acetyl-CoA acyltransferase 2: 114518160; acetyl-CoA acyltransferase: 114540421, 114542419.
(2) 3-Oxoacyl-CoA => (3S)-3-Hydroxyacyl-CoA. (3S)-3-Hydroxyacyl-CoA + NAD+ <=> 3-Oxoacyl-CoA + NADH + H+ (R01778, EC 1.1.1.211). Catalysed by enoyl-CoA hydratase / long-chain 3-hydroxyacyl-CoA dehydrogenase: 114535097.
(3) (3S)-3-Hydroxyacyl-CoA => trans-2,3-Dehydroacyl-CoA. (3S)-3-Hydroxyacyl-CoA <=> trans-2,3-Dehydroacyl-CoA + H2O (R02685, EC 4.2.1.17). Catalysed by enoyl-CoA hydratase: 114530725; enoyl-CoA hydratase / long-chain 3-hydroxyacyl-CoA dehydrogenase: 114535097.
(4) trans-2,3-Dehydroacyl-CoA => Acyl-CoA. Acyl-CoA + NADP+ <=> trans-2,3-Dehydroacyl-CoA + NADPH + H+ (R07162, EC 1.3.1.38). Catalysed by mitochondrial enoyl-[acyl-carrier protein] reductase / trans-2-enoyl-CoA reductase: 114528846.
(5) From the substrate of step 1: Butanoyl-CoA + Acetyl-CoA <=> 3-Oxohexanoyl-CoA. Reaction R01177 (114533847, 114537534, 114518160, 114540421, 114542419), as in step 24 of module M00087.
(6) 3-Oxohexanoyl-CoA <=> (S)-Hydroxyhexanoyl-CoA. Reaction R04748 (114535097), as in step 23 of module M00087.
(7) (S)-Hydroxyhexanoyl-CoA <=> trans-Hex-2-enoyl-CoA. Reaction R04749 (114530725, 114535097), as in step 22 of module M00087.
(8) trans-Hex-2-enoyl-CoA => Hexanoyl-CoA. trans-Hex-2-enoyl-CoA + NADPH + H+ <=> Hexanoyl-CoA + NADP+ (R06985, EC 1.3.1.38). Catalysed by mitochondrial enoyl-[acyl-carrier protein] reductase / trans-2-enoyl-CoA reductase: 114528846.
(9) Hexanoyl-CoA + Acetyl-CoA <=> 3-Oxooctanoyl-CoA. Reaction R04747 (114518160, 114540421, 114542419), as in step 20 of module M00087.
(10) 3-Oxooctanoyl-CoA <=> (S)-3-Hydroxyoctanoyl-CoA. Reaction R04745 (114535097), as in step 19 of module M00087.
(11) (S)-3-Hydroxyoctanoyl-CoA <=> trans-Oct-2-enoyl-CoA. Reaction R04746 (114530725, 114535097), as in step 18 of module M00087.
(12) trans-Oct-2-enoyl-CoA => Octanoyl-CoA. Octanoyl-CoA + NADP+ <=> trans-Oct-2-enoyl-CoA + NADPH + H+ (R03776, EC 1.3.1.38). Catalysed by mitochondrial enoyl-[acyl-carrier protein] reductase / trans-2-enoyl-CoA reductase: 114528846.
(13) Octanoyl-CoA + Acetyl-CoA <=> 3-Oxodecanoyl-CoA. Reaction R03778 (114518160, 114540421, 114542419), as in step 16 of module M00087.
(14) 3-Oxodecanoyl-CoA <=> (S)-Hydroxydecanoyl-CoA. Reaction R04743 (114535097), as in step 15 of module M00087.
(15) (S)-Hydroxydecanoyl-CoA <=> trans-Dec-2-enoyl-CoA. Reaction R04744 (114530725, 114535097), as in step 14 of module M00087.
(16) trans-Dec-2-enoyl-CoA => Decanoyl-CoA. Decanoyl-CoA + NADP+ <=> trans-Dec-2-enoyl-CoA + NADPH + H+ (R04753, EC 1.3.1.38). Catalysed by mitochondrial enoyl-[acyl-carrier protein] reductase / trans-2-enoyl-CoA reductase: 114528846.
(17) Decanoyl-CoA + Acetyl-CoA <=> 3-Oxododecanoyl-CoA. Reaction R04742 (114518160, 114540421, 114542419), as in step 12 of module M00087.
(18) 3-Oxododecanoyl-CoA <=> (S)-3-Hydroxydodecanoyl-CoA. Reaction R04741 (114535097), as in step 11 of module M00087.
(19) (S)-3-Hydroxydodecanoyl-CoA <=> 2-trans-Dodecenoyl-CoA. Reaction R04170 (114530725, 114535097), as in step 10 of module M00087.
(20) 2-trans-Dodecenoyl-CoA => Lauroyl-CoA. Lauroyl-CoA + NADP+ <=> 2-trans-Dodecenoyl-CoA + NADPH + H+ (R03856, EC 1.3.1.38). Catalysed by mitochondrial enoyl-[acyl-carrier protein] reductase / trans-2-enoyl-CoA reductase: 114528846.
(21) Lauroyl-CoA + Acetyl-CoA <=> 3-Oxotetradecanoyl-CoA. Reaction R03858 (114518160, 114540421, 114542419), as in step 8 of module M00087.
(22) 3-Oxotetradecanoyl-CoA <=> (S)-3-Hydroxytetradecanoyl-CoA. Reaction R04739 (114535097), as in step 7 of module M00087.
(23) (S)-3-Hydroxytetradecanoyl-CoA <=> trans-Tetradec-2-enoyl-CoA. Reaction R04740 (114530725, 114535097), as in step 6 of module M00087.
(24) trans-Tetradec-2-enoyl-CoA => Tetradecanoyl-CoA. Tetradecanoyl-CoA + NADP+ <=> trans-Tetradec-2-enoyl-CoA + NADPH + H+ (R03989, EC 1.3.1.38). Catalysed by mitochondrial enoyl-[acyl-carrier protein] reductase / trans-2-enoyl-CoA reductase: 114528846.
(25) Tetradecanoyl-CoA + Acetyl-CoA <=> 3-Oxopalmitoyl-CoA. Reaction R03991 (114518160, 114540421, 114542419), as in step 4 of module M00087.
(26) 3-Oxopalmitoyl-CoA <=> (S)-3-Hydroxyhexadecanoyl-CoA. Reaction R04737 (114535097), as in step 3 of module M00087.
(27) (S)-3-Hydroxyhexadecanoyl-CoA <=> trans-Hexadec-2-enoyl-CoA. Reaction R04738 (114530725, 114535097), as in step 2 of module M00087.
(28) trans-Hexadec-2-enoyl-CoA => Palmitoyl-CoA. Palmitoyl-CoA + NADP+ <=> trans-Hexadec-2-enoyl-CoA + NADPH + H+ (R01278, EC 1.3.1.38). Catalysed by mitochondrial enoyl-[acyl-carrier protein] reductase / trans-2-enoyl-CoA reductase: 114528846.

beta-Oxidation, peroxisome, VLCFA (module M00861, complete in this genome)
(1) (6Z,9Z,12Z,15Z,18Z,21Z)-Tetracosahexaenoyl-CoA => (2E,6Z,9Z,12Z,15Z,18Z,21Z)-Tetracosaheptaenoyl-CoA. (6Z,9Z,12Z,15Z,18Z,21Z)-Tetracosahexaenoyl-CoA + Oxygen <=> (2E,6Z,9Z,12Z,15Z,18Z,21Z)-Tetracosaheptaenoyl-CoA + Hydrogen peroxide (R07934, EC 1.3.3.6). Catalysed by acyl-CoA oxidase: 114518834, 114523597, 114523977, 114528641.
(2) (2E,6Z,9Z,12Z,15Z,18Z,21Z)-Tetracosaheptaenoyl-CoA => (3R,6Z,9Z,12Z,15Z,18Z,21Z)-3-Hydroxytetracosahexaenoyl-CoA. (3R,6Z,9Z,12Z,15Z,18Z,21Z)-3-Hydroxytetracosahexaenoyl-CoA <=> (2E,6Z,9Z,12Z,15Z,18Z,21Z)-Tetracosaheptaenoyl-CoA + H2O (R07935, EC 4.2.1.119). Catalysed by (3R)-3-hydroxyacyl-CoA dehydrogenase / 3a,7a,12a-trihydroxy-5b-cholest-24-enoyl-CoA hydratase / enoyl-CoA hydratase 2: 114523595, 114523979.
(3) (3R,6Z,9Z,12Z,15Z,18Z,21Z)-3-Hydroxytetracosahexaenoyl-CoA => (6Z,9Z,12Z,15Z,18Z,21Z)-3-Oxotetracosahexaenoyl-CoA. (3R,6Z,9Z,12Z,15Z,18Z,21Z)-3-Hydroxytetracosahexaenoyl-CoA + NAD+ <=> (6Z,9Z,12Z,15Z,18Z,21Z)-3-Oxotetracosahexaenoyl-CoA + NADH + H+ (R07936, EC 1.1.1.-). Catalysed by (3R)-3-hydroxyacyl-CoA dehydrogenase / 3a,7a,12a-trihydroxy-5b-cholest-24-enoyl-CoA hydratase / enoyl-CoA hydratase 2: 114523595, 114523979.
(4) (6Z,9Z,12Z,15Z,18Z,21Z)-3-Oxotetracosahexaenoyl-CoA => (4Z,7Z,10Z,13Z,16Z,19Z)-Docosahexaenoyl-CoA. (4Z,7Z,10Z,13Z,16Z,19Z)-Docosahexaenoyl-CoA + Acetyl-CoA <=> CoA + (6Z,9Z,12Z,15Z,18Z,21Z)-3-Oxotetracosahexaenoyl-CoA (R07937, EC 2.3.1.176). Catalysed by sterol carrier protein 2: 114526215.
(5) New starting compound: (6Z,9Z,12Z,15Z,18Z)-Tetracosapentaenoyl-CoA => (2E,6Z,9Z,12Z,15Z,18Z)-Tetracosahexaenoyl-CoA. (6Z,9Z,12Z,15Z,18Z)-Tetracosapentaenoyl-CoA + Oxygen <=> (2E,6Z,9Z,12Z,15Z,18Z)-Tetracosahexaenoyl-CoA + Hydrogen peroxide (R07950, EC 1.3.3.6). Catalysed by acyl-CoA oxidase: 114518834, 114523597, 114523977, 114528641.
(6) (2E,6Z,9Z,12Z,15Z,18Z)-Tetracosahexaenoyl-CoA => (3R,6Z,9Z,12Z,15Z,18Z)-3-Hydroxytetracosapentaenoyl-CoA. (3R,6Z,9Z,12Z,15Z,18Z)-3-Hydroxytetracosapentaenoyl-CoA <=> (2E,6Z,9Z,12Z,15Z,18Z)-Tetracosahexaenoyl-CoA + H2O (R07951, EC 4.2.1.119). Catalysed by (3R)-3-hydroxyacyl-CoA dehydrogenase / 3a,7a,12a-trihydroxy-5b-cholest-24-enoyl-CoA hydratase / enoyl-CoA hydratase 2: 114523595, 114523979.
(7) (3R,6Z,9Z,12Z,15Z,18Z)-3-Hydroxytetracosapentaenoyl-CoA => (6Z,9Z,12Z,15Z,18Z)-3-Oxotetracosapentaenoyl-CoA. (3R,6Z,9Z,12Z,15Z,18Z)-3-Hydroxytetracosapentaenoyl-CoA + NAD+ <=> (6Z,9Z,12Z,15Z,18Z)-3-Oxotetracosapentaenoyl-CoA + NADH + H+ (R07952, EC 1.1.1.-). Catalysed by (3R)-3-hydroxyacyl-CoA dehydrogenase / 3a,7a,12a-trihydroxy-5b-cholest-24-enoyl-CoA hydratase / enoyl-CoA hydratase 2: 114523595, 114523979.
(8) (6Z,9Z,12Z,15Z,18Z)-3-Oxotetracosapentaenoyl-CoA => (4Z,7Z,10Z,13Z,16Z)-Docosapentaenoyl-CoA. (4Z,7Z,10Z,13Z,16Z)-Docosapentaenoyl-CoA + Acetyl-CoA <=> CoA + (6Z,9Z,12Z,15Z,18Z)-3-Oxotetracosapentaenoyl-CoA (R07953, EC 2.3.1.176). Catalysed by sterol carrier protein 2: 114526215.

Fatty acid biosynthesis, initiation (module M00082, partly present)
(1) Acetyl-CoA => Malonyl-CoA. ATP + Acetyl-CoA + HCO3- <=> ADP + Orthophosphate + Malonyl-CoA (R00742, EC 6.4.1.2). Catalysed by acetyl-CoA carboxylase / biotin carboxylase 1: 114530851.
(2) Malonyl-CoA => Malonyl-[acyl-carrier protein]. Malonyl-CoA + Acyl-carrier protein <=> CoA + Malonyl-[acyl-carrier protein] (R01626, EC 2.3.1.39). Catalysed by [acyl-carrier-protein] S-malonyltransferase: 114517387.
(3) From the substrate of step 1: Acetyl-CoA => Acetyl-[acyl-carrier protein]. Reaction R01624. No gene is listed for this step.
(4) Acetyl-[acyl-carrier protein] + Malonyl-[acyl-carrier protein] => Acetoacetyl-[acp]. Acetyl-[acyl-carrier protein] + Malonyl-[acyl-carrier protein] <=> Acetoacetyl-[acp] + CO2 + Acyl-carrier protein (R04355, EC 2.3.1.179). Catalysed by 3-oxoacyl-[acyl-carrier-protein] synthase II: 114536511.

Further reactions
* But-2-enoyl-[acyl-carrier protein] => Butyryl-[acp]. Butyryl-[acp] + NADP+ <=> But-2-enoyl-[acyl-carrier protein] + NADPH + H+ (R04430, EC 1.3.1.-). Catalysed by mitochondrial enoyl-[acyl-carrier protein] reductase / trans-2-enoyl-CoA reductase: 114528846.
* Butyryl-[acp] + Malonyl-[acyl-carrier protein] => 3-Oxohexanoyl-[acp]. Butyryl-[acp] + Malonyl-[acyl-carrier protein] <=> 3-Oxohexanoyl-[acp] + CO2 + Acyl-carrier protein (R04952, EC 2.3.1.179). Catalysed by 3-oxoacyl-[acyl-carrier-protein] synthase II: 114536511.
* trans-Hex-2-enoyl-[acp] => Hexanoyl-[acp]. Hexanoyl-[acp] + NADP+ <=> trans-Hex-2-enoyl-[acp] + NADPH + H+ (R04956, EC 1.3.1.-). Catalysed by mitochondrial enoyl-[acyl-carrier protein] reductase / trans-2-enoyl-CoA reductase: 114528846.
* Hexanoyl-[acp] + Malonyl-[acyl-carrier protein] => 3-Oxooctanoyl-[acp]. Hexanoyl-[acp] + Malonyl-[acyl-carrier protein] <=> 3-Oxooctanoyl-[acp] + CO2 + Acyl-carrier protein (R04957, EC 2.3.1.179). Catalysed by 3-oxoacyl-[acyl-carrier-protein] synthase II: 114536511.
* trans-Oct-2-enoyl-[acp] => Octanoyl-[acp]. Octanoyl-[acp] + NADP+ <=> trans-Oct-2-enoyl-[acp] + NADPH + H+ (R04959, EC 1.3.1.-). Catalysed by mitochondrial enoyl-[acyl-carrier protein] reductase / trans-2-enoyl-CoA reductase: 114528846.
* Octanoyl-[acp] + Malonyl-[acyl-carrier protein] => 3-Oxodecanoyl-[acp]. Octanoyl-[acp] + Malonyl-[acyl-carrier protein] <=> 3-Oxodecanoyl-[acp] + CO2 + Acyl-carrier protein (R04960, EC 2.3.1.179). Catalysed by 3-oxoacyl-[acyl-carrier-protein] synthase II: 114536511.
* trans-Dec-2-enoyl-[acp] => Decanoyl-[acp]. Decanoyl-[acp] + NADP+ <=> trans-Dec-2-enoyl-[acp] + NADPH + H+ (R04962, EC 1.3.1.-). Catalysed by mitochondrial enoyl-[acyl-carrier protein] reductase / trans-2-enoyl-CoA reductase: 114528846.
* Decanoyl-[acp] + Malonyl-[acyl-carrier protein] => 3-Oxododecanoyl-[acp]. Decanoyl-[acp] + Malonyl-[acyl-carrier protein] <=> 3-Oxododecanoyl-[acp] + CO2 + Acyl-carrier protein (R04963, EC 2.3.1.179). Catalysed by 3-oxoacyl-[acyl-carrier-protein] synthase II: 114536511.
* trans-Dodec-2-enoyl-[acp] => Dodecanoyl-[acyl-carrier protein]. Dodecanoyl-[acyl-carrier protein] + NADP+ <=> trans-Dodec-2-enoyl-[acp] + NADPH + H+ (R04725, EC 1.3.1.-). Catalysed by mitochondrial enoyl-[acyl-carrier protein] reductase / trans-2-enoyl-CoA reductase: 114528846.
* Dodecanoyl-[acyl-carrier protein] + Malonyl-[acyl-carrier protein] => 3-Oxotetradecanoyl-[acp]. Dodecanoyl-[acyl-carrier protein] + Malonyl-[acyl-carrier protein] <=> 3-Oxotetradecanoyl-[acp] + CO2 + Acyl-carrier protein (R04726, EC 2.3.1.179). Catalysed by 3-oxoacyl-[acyl-carrier-protein] synthase II: 114536511.
* trans-Tetradec-2-enoyl-[acp] => Tetradecanoyl-[acp]. Tetradecanoyl-[acp] + NADP+ <=> trans-Tetradec-2-enoyl-[acp] + NADPH + H+ (R04967, EC 1.3.1.-). Catalysed by mitochondrial enoyl-[acyl-carrier protein] reductase / trans-2-enoyl-CoA reductase: 114528846.
* Tetradecanoyl-[acp] + Malonyl-[acyl-carrier protein] => 3-Oxohexadecanoyl-[acp]. Tetradecanoyl-[acp] + Malonyl-[acyl-carrier protein] <=> 3-Oxohexadecanoyl-[acp] + CO2 + Acyl-carrier protein (R04968, EC 2.3.1.179). Catalysed by 3-oxoacyl-[acyl-carrier-protein] synthase II: 114536511.
* trans-Hexadec-2-enoyl-[acp] => Hexadecanoyl-[acp]. Hexadecanoyl-[acp] + NADP+ <=> trans-Hexadec-2-enoyl-[acp] + NADPH + H+ (R04970, EC 1.3.1.-). Catalysed by mitochondrial enoyl-[acyl-carrier protein] reductase / trans-2-enoyl-CoA reductase: 114528846.
* Hexadecanoic acid => Palmitoyl-CoA. ATP + Hexadecanoic acid + CoA <=> AMP + Palmitoyl-CoA + Diphosphate (R01280, EC 6.2.1.3). Catalysed by long-chain-fatty-acid---CoA ligase: 114519471, 114524759, 114528395, 114535260, 114535261, 114536202, 114541784; long-chain-fatty-acid---CoA ligase: 114533871.
* Hexadecanoyl-[acp] => 3-Oxostearoyl-[acp]. Hexadecanoyl-[acp] + Malonyl-[acyl-carrier protein] <=> 3-Oxostearoyl-[acp] + Acyl-carrier protein + CO2 (R07762, EC 2.3.1.179). Catalysed by 3-oxoacyl-[acyl-carrier-protein] synthase II: 114536511.
* Palmitoyl-CoA => Hexadecanoic acid. Palmitoyl-CoA + H2O <=> CoA + Hexadecanoic acid (R01274, EC 3.1.2.22). Catalysed by palmitoyl-protein thioesterase: 114516116, 114528887.
* 3-Oxostearoyl-CoA => 3-Hydroxyoctadecanoyl-CoA. 3-Oxostearoyl-CoA + NADPH + H+ <=> 3-Hydroxyoctadecanoyl-CoA + NADP+ (R07759, EC 1.1.1.330). Catalysed by 17beta-estradiol 17-dehydrogenase / very-long-chain 3-oxoacyl-CoA reductase: 114523027, 114523028, 114537532.
* 3-Hydroxyoctadecanoyl-CoA => (2E)-Octadecenoyl-CoA. 3-Hydroxyoctadecanoyl-CoA <=> (2E)-Octadecenoyl-CoA + H2O (R07760, EC 4.2.1.134). Catalysed by very-long-chain (3R)-3-hydroxyacyl-CoA dehydratase: 114522643, 114525148.
* (2E)-Octadecenoyl-CoA => Stearoyl-CoA. (2E)-Octadecenoyl-CoA + NADPH + H+ <=> Stearoyl-CoA + NADP+ (R07761, EC 1.3.1.93). Catalysed by very-long-chain enoyl-CoA reductase: 114526317.
* L-Palmitoylcarnitine => Palmitoyl-CoA. Palmitoyl-CoA + L-Carnitine <=> CoA + L-Palmitoylcarnitine (R01923, EC 2.3.1.21). Catalysed by carnitine O-palmitoyltransferase 1, liver isoform: 114525287, 114531720; carnitine O-palmitoyltransferase 2: 114521913.

Other genes on the map
* 114522149: elongation of very long chain fatty acids protein 4-like [K10249; EC 2.3.1.199]
* 114525174: elongation of very long chain fatty acids protein 4-like [K10249; EC 2.3.1.199]
* 114527416: elongation of very long chain fatty acids protein 4-like [K10249; EC 2.3.1.199]
* 114529533: elongation of very long chain fatty acids protein 4-like [K10249; EC 2.3.1.199]
* 114531233: elongation of very long chain fatty acids protein 4-like [K10249; EC 2.3.1.199]
* 114535789: elongation of very long chain fatty acids protein 4-like [K10249; EC 2.3.1.199]
* 114535790: elongation of very long chain fatty acids protein 4-like [K10249; EC 2.3.1.199]
* 114535795: elongation of very long chain fatty acids protein 4-like isoform X1 [K10249; EC 2.3.1.199]
* 114540996: elongation of very long chain fatty acids protein 4-like [K10249; EC 2.3.1.199]
* 114543107: estradiol 17-beta-dehydrogenase 8-like [K13370; EC 1.1.1.62, 1.1.1.239]

Modules complete in this genome
* beta-Oxidation, acyl-CoA synthesis (M00086)
* Fatty acid elongation in endoplasmic reticulum (M00415)
* Fatty acid elongation in mitochondria (M00085)
* beta-Oxidation (M00087)
* beta-Oxidation, peroxisome, VLCFA (M00861)

Related pathways
* Citrate cycle (TCA cycle)
